One subsystem of KBase model GCF_000184435.1, a genome-scale metabolic model of Mycolicibacterium gilvum Spyr1: 8 reactions and 8 genes.
The model file names no subsystems; reactions are grouped by the subsystem or pathway that their identifiers have in BiGG, VMH, KEGG or MetaCyc, so a group may be only a fragment of its pathway.

1. UDP-N-acetylmuramate:NADP+ oxidoreductase, EC 1.1.1.158, 1.3.1.98
   NADP + UDP-MurNAc <=> NADPH + H+ + UDP-N-acetylglucosamine enolpyruvate  (cytosol)
   Genes: MSPYR1_RS03380

2. Phosphoenolpyruvate:UDP-N-acetyl-D-glucosamine 1-carboxyvinyl-transferase, EC 2.5.1.7
   UDP-N-acetylglucosamine + Phosphoenolpyruvate <=> Phosphate + UDP-N-acetylglucosamine enolpyruvate  (cytosol)
   Genes: MSPYR1_RS08595

3. chitobiose N-acetylglucosaminohydrolase, EC 3.2.1.52
   H2O + Chitobiose => 2 N-Acetyl-D-glucosamine  (cytosol)
   Genes: MSPYR1_RS01655

4. Acetyl-CoA:D-glucosamine-1-phosphate N-acetyltransferase, EC 2.3.1.157
   Acetyl-CoA + D-Glucosamine1-phosphate => CoA + H+ + N-Acetyl-D-glucosamine1-phosphate  (cytosol)
   Genes: MSPYR1_RS06590

5. UTP:N-acetyl-alpha-D-glucosamine-1-phosphate uridylyltransferase, EC 2.7.7.23
   UTP + N-Acetyl-D-glucosamine1-phosphate <=> PPi + UDP-N-acetylglucosamine  (cytosol)
   Genes: MSPYR1_RS06590

6. UDP-N-acetyl-D-glucosamine 4-epimerase, EC 5.1.3.2, 5.1.3.7
   UDP-N-acetylglucosamine <=> UDP-N-acetyl-D-galactosamine  (cytosol)
   Genes: MSPYR1_RS09080 and MSPYR1_RS23425 and MSPYR1_RS25355

7. UDP-N-acetyl-D-glucosamine 2-epimerase, EC 5.1.3.14
   UDP-N-acetylglucosamine => UDP-N-acetyl-D-mannosamine  (cytosol)

8. D-Glucosamine 1-phosphate 1,6-phosphomutase, EC 5.4.2.10
   D-Glucosamine1-phosphate <=> D-Glucosamine phosphate  (cytosol)
   Genes: MSPYR1_RS21440

Genes: MSPYR1_RS09080, MSPYR1_RS23425, MSPYR1_RS25355, MSPYR1_RS03380, MSPYR1_RS08595, MSPYR1_RS01655, MSPYR1_RS06590, MSPYR1_RS21440

Subsystem: Amino sugar and nucleotide sugar metabolism